A KEGG organism pathway
Organism: Oleiharenicola sp. Vm1 (Prokaryotes > Bacteria > Verrucomicrobiota > Oleiharenicola)
Derived from the reference map by orthology, which does not show that the pathway is active here.
Only part of this genome's gene assignments is listed here. (part 2 of 2)

## Further reactions
- 5-Amino-6-(5'-phosphoribosylamino)uracil <=> 5-Amino-6-(5'-phospho-D-ribitylamino)uracil. 5-Amino-6-(5'-phospho-D-ribitylamino)uracil + NADP+ <=> 5-Amino-6-(5'-phosphoribosylamino)uracil + NADPH + H+ (R03458, EC 1.1.1.193). Catalysed by diaminohydroxyphosphoribosylaminopyrimidine deaminase / 5-amino-6-(5-phosphoribosylamino)uracil reductase: ribD.
- D-Ribulose 5-phosphate <=> L-3,4-Dihydroxybutan-2-one 4-phosphate. D-Ribulose 5-phosphate <=> L-3,4-Dihydroxybutan-2-one 4-phosphate + Formate (R07281, EC 4.1.99.12). Catalysed by 3,4-dihydroxy 2-butanone 4-phosphate synthase / GTP cyclohydrolase II: ribB.
- 5-Amino-6-(1-D-ribitylamino)uracil + L-3,4-Dihydroxybutan-2-one 4-phosphate <=> 6,7-Dimethyl-8-(D-ribityl)lumazine. 5-Amino-6-(1-D-ribitylamino)uracil + L-3,4-Dihydroxybutan-2-one 4-phosphate <=> 6,7-Dimethyl-8-(D-ribityl)lumazine + 2 H2O + Orthophosphate (R04457, EC 2.5.1.78). Catalysed by 6,7-dimethyl-8-ribityllumazine synthase: ribH (ACMYLB_20255).
- (2S,4S)-4-Hydroxy-2,3,4,5-tetrahydrodipicolinate <=> 2,3,4,5-Tetrahydrodipicolinate. 2,3,4,5-Tetrahydrodipicolinate + NAD+ + H2O <=> (2S,4S)-4-Hydroxy-2,3,4,5-tetrahydrodipicolinate + NADH + H+ (R04198, EC 1.17.1.8). Catalysed by 4-hydroxy-tetrahydrodipicolinate reductase: dapB (ACMYLB_12105).
- (2S,4S)-4-Hydroxy-2,3,4,5-tetrahydrodipicolinate <=> 2,3,4,5-Tetrahydrodipicolinate. 2,3,4,5-Tetrahydrodipicolinate + NADP+ + H2O <=> (2S,4S)-4-Hydroxy-2,3,4,5-tetrahydrodipicolinate + NADPH + H+ (R04199, EC 1.17.1.8). Catalysed by 4-hydroxy-tetrahydrodipicolinate reductase: dapB.
- LL-2,6-Diaminoheptanedioate <=> meso-2,6-Diaminoheptanedioate (R02735, EC 5.1.1.7). Catalysed by diaminopimelate epimerase: dapF (ACMYLB_00315), dapF (ACMYLB_11930).
- D-Xylulose <=> D-Xylulose 5-phosphate. ATP + D-Xylulose <=> ADP + D-Xylulose 5-phosphate (R01639, EC 2.7.1.17). Catalysed by xylulokinase: xylB (ACMYLB_15515).
- 3-Hydroxy-L-kynurenine <=> 3-Hydroxyanthranilate. 3-Hydroxy-L-kynurenine + H2O <=> 3-Hydroxyanthranilate + L-Alanine (R02668, EC 3.7.1.3). Catalysed by kynureninase: kynU (ACMYLB_04460).
- Nicotinate D-ribonucleotide <=> Deamino-NAD+. ATP + Nicotinate D-ribonucleotide <=> Diphosphate + Deamino-NAD+ (R03005, EC 2.7.7.18). Catalysed by nicotinate-nucleotide adenylyltransferase: nadD (ACMYLB_04325).
- L-Leucine <=> 4-Methyl-2-oxopentanoate. L-Leucine + 2-Oxoglutarate <=> 4-Methyl-2-oxopentanoate + L-Glutamate (R01090, EC 2.6.1.42). Catalysed by branched-chain amino acid aminotransferase: ilvE.
- 4-Methyl-2-oxopentanoate + Thiamin diphosphate <=> 3-Methyl-1-hydroxybutyl-ThPP + CO2 (R07601, EC 1.2.4.4). Catalysed by 2-oxoisovalerate dehydrogenase E1 component: ACMYLB_04020, ACMYLB_15305.
- 3-Methyl-1-hydroxybutyl-ThPP + Enzyme N6-(lipoyl)lysine <=> [Dihydrolipoyllysine-residue (2-methylpropanoyl)transferase] S-(3-methylbutanoyl)dihydrolipoyllysine + Thiamin diphosphate (R07602, EC 1.2.4.4). Catalysed by 2-oxoisovalerate dehydrogenase E1 component: ACMYLB_04020, ACMYLB_15305.
- Indoleglycerol phosphate <=> Indole. Indoleglycerol phosphate <=> Indole + D-Glyceraldehyde 3-phosphate (R02340, EC 4.2.1.20). Catalysed by tryptophan synthase alpha chain: trpA.
- Pantetheine 4'-phosphate <=> Dephospho-CoA. ATP + Pantetheine 4'-phosphate <=> Diphosphate + Dephospho-CoA (R03035, EC 2.7.7.3). Catalysed by pantetheine-phosphate adenylyltransferase: coaD (ACMYLB_11645).
- Nitrite <=> Nitric oxide. Nitric oxide + H2O + Ferricytochrome c <=> Nitrite + Ferrocytochrome c + H+ (R00783, EC 1.7.2.1). Catalysed by nitrite reductase (NO-forming): nirK (ACMYLB_03810).
- Nitrite <=> Nitric oxide. Nitric oxide + H2O + Oxidized azurin <=> Nitrite + Reduced azurin + H+ (R00785, EC 1.7.2.1). Catalysed by nitrite reductase (NO-forming): nirK.
- Phosphoenolpyruvate + D-Erythrose 4-phosphate <=> 2-Dehydro-3-deoxy-D-arabino-heptonate 7-phosphate. Phosphoenolpyruvate + D-Erythrose 4-phosphate + H2O <=> 2-Dehydro-3-deoxy-D-arabino-heptonate 7-phosphate + Orthophosphate (R01826, EC 2.5.1.54). Catalysed by 3-deoxy-7-phosphoheptulonate synthase: ACMYLB_04430.
- 2-Dehydro-3-deoxy-D-arabino-heptonate 7-phosphate <=> 3-Dehydroquinate. 2-Dehydro-3-deoxy-D-arabino-heptonate 7-phosphate <=> 3-Dehydroquinate + Orthophosphate (R03083, EC 4.2.3.4). Catalysed by 3-dehydroquinate synthase: aroB (ACMYLB_20190).
- Acetate <=> Acetyl-CoA. ATP + Acetate + CoA <=> AMP + Diphosphate + Acetyl-CoA (R00235, EC 6.2.1.1). Catalysed by acetyl-CoA synthetase: acs (ACMYLB_13370).
- 5,10-Methylenetetrahydrofolate <=> 5-Methyltetrahydrofolate. 5-Methyltetrahydrofolate + NAD+ <=> 5,10-Methylenetetrahydrofolate + NADH + H+ (R07168, EC 1.5.1.54). Catalysed by methylenetetrahydrofolate reductase (NADH): metF (ACMYLB_15230).
- O-Phospho-4-hydroxy-L-threonine <=> 2-Amino-3-oxo-4-phosphonooxybutyrate. O-Phospho-4-hydroxy-L-threonine + NAD+ <=> 2-Amino-3-oxo-4-phosphonooxybutyrate + NADH + H+ (R05681, EC 1.1.1.262). Catalysed by 4-hydroxythreonine-4-phosphate dehydrogenase: pdxA (ACMYLB_20170).
- 2-Amino-3-oxo-4-phosphonooxybutyrate <=> 3-Amino-2-oxopropyl phosphate. 2-Amino-3-oxo-4-phosphonooxybutyrate <=> 3-Amino-2-oxopropyl phosphate + CO2 (R07406, EC 1.1.1.262). Catalysed by 4-hydroxythreonine-4-phosphate dehydrogenase: pdxA.
- Pyridoxine phosphate <=> Pyridoxal phosphate. Pyridoxine phosphate + Oxygen <=> Hydrogen peroxide + Pyridoxal phosphate (R00278, EC 1.4.3.5). Catalysed by pyridoxamine 5'-phosphate oxidase: pdxH (ACMYLB_13690).
- IMP <=> Inosine. IMP + H2O <=> Inosine + Orthophosphate (R01126, EC 3.1.3.5). Catalysed by 5'/3'-nucleotidase: surE (ACMYLB_19445).
- AMP <=> Adenosine. AMP + H2O <=> Adenosine + Orthophosphate (R00183, EC 3.1.3.5). Catalysed by 5'/3'-nucleotidase: surE.
- Adenosine <=> Inosine. Adenosine + H2O <=> Inosine + Ammonia (R01560, EC 3.5.4.4). Catalysed by adenosine deaminase: add (ACMYLB_19430).
- L-Glutamine <=> Carbamoyl phosphate. 2 ATP + L-Glutamine + HCO3- + H2O <=> 2 ADP + Orthophosphate + L-Glutamate + Carbamoyl phosphate (R00575, EC 6.3.5.5). Catalysed by carbamoyl-phosphate synthase small subunit: carA (ACMYLB_05370).
- Orotate + 5-Phospho-alpha-D-ribose 1-diphosphate <=> Orotidine 5'-phosphate. Orotidine 5'-phosphate + Diphosphate <=> Orotate + 5-Phospho-alpha-D-ribose 1-diphosphate (R01870, EC 2.4.2.10). Catalysed by orotate phosphoribosyltransferase: pyrE (ACMYLB_08010).
- Orotidine 5'-phosphate <=> UMP. Orotidine 5'-phosphate <=> UMP + CO2 (R00965, EC 4.1.1.23). Catalysed by orotidine-5'-phosphate decarboxylase: pyrF (ACMYLB_19255).
- L-Histidine <=> Urocanate. L-Histidine <=> Urocanate + Ammonia (R01168, EC 4.3.1.3). Catalysed by histidine ammonia-lyase: hutH (ACMYLB_11765).
- Urocanate <=> 4-Imidazolone-5-propanoate. 4-Imidazolone-5-propanoate <=> Urocanate + H2O (R02914, EC 4.2.1.49). Catalysed by urocanate hydratase: hutU (ACMYLB_11760).
- ADP-glucose <=> Amylose. ADP-glucose + Amylose <=> ADP + Amylose (R02421, EC 2.4.1.21). Catalysed by starch synthase: glgA (ACMYLB_04475).
- 6-Pyruvoyltetrahydropterin <=> L-threo-Tetrahydrobiopterin. L-threo-Tetrahydrobiopterin + 2 NADP+ <=> 6-Pyruvoyltetrahydropterin + 2 NADPH + 2 H+ (R09990, EC 1.1.1.325). Catalysed by sepiapterin reductase: ACMYLB_19785.
- L-Serine <=> O-Acetyl-L-serine. L-Serine + Acetyl-CoA <=> O-Acetyl-L-serine + CoA (R00586, EC 2.3.1.30). Catalysed by serine O-acetyltransferase: epsC (ACMYLB_09235).
- dTMP <=> dTDP. ATP + dTMP <=> ADP + dTDP (R02094, EC 2.7.4.9). Catalysed by dTMP kinase: tmk (ACMYLB_12385).
- dTDP <=> dTTP. ATP + dTDP <=> ADP + dTTP (R02093, EC 2.7.4.6). Catalysed by nucleoside-diphosphate kinase: ndk.
- 6-Amino-6-deoxyfutalosine <=> Futalosine. 6-Amino-6-deoxyfutalosine + H2O <=> Futalosine + Ammonia (R10695, EC 3.5.4.40). Catalysed by aminodeoxyfutalosine deaminase: ACMYLB_14385.
- D-Fructose 6-phosphate <=> D-Glucosamine 6-phosphate. L-Glutamine + D-Fructose 6-phosphate <=> L-Glutamate + D-Glucosamine 6-phosphate (R00768, EC 2.6.1.16). Catalysed by glutamine---fructose-6-phosphate transaminase (isomerizing): glmS (ACMYLB_14625).
- D-Glucuronate <=> D-Fructuronate (R01482, EC 5.3.1.12). Catalysed by glucuronate isomerase: uxaC (ACMYLB_10170).
- D-glycero-beta-D-manno-Heptose 1-phosphate <=> ADP-D-glycero-beta-D-manno-heptose. ATP + D-glycero-beta-D-manno-Heptose 1-phosphate <=> Diphosphate + ADP-D-glycero-beta-D-manno-heptose (R05644, EC 2.7.7.70). Catalysed by D-glycero-beta-D-manno-heptose 1-phosphate adenylyltransferase: ACMYLB_17135.
- ADP-D-glycero-beta-D-manno-heptose <=> ADP-L-glycero-beta-D-manno-heptose (R05176, EC 5.1.3.20). Catalysed by ADP-L-glycero-D-manno-heptose 6-epimerase: rfaD (ACMYLB_17335).
- Iminoaspartate <=> Quinolinate. Quinolinate + 2 H2O + Orthophosphate <=> Iminoaspartate + Glycerone phosphate (R04292, EC 2.5.1.72). Catalysed by quinolinate synthase: nadA (ACMYLB_01495).
- L-Ribulose 5-phosphate <=> D-Xylulose 5-phosphate (R05850, EC 5.1.3.4). Catalysed by L-ribulose-5-phosphate 4-epimerase: araD (ACMYLB_12950).
- D-Galacturonate <=> D-Tagaturonate (R01983, EC 5.3.1.12). Catalysed by glucuronate isomerase: uxaC.
- L-Serine <=> Pyruvate. L-Serine <=> Pyruvate + Ammonia (R00220, EC 4.3.1.19). Catalysed by threonine dehydratase: ilvA.
- dTDP-glucose <=> dTDP-4-oxo-6-deoxy-D-glucose. dTDP-glucose <=> dTDP-4-oxo-6-deoxy-D-glucose + H2O (R06513, EC 4.2.1.46). Catalysed by dTDP-glucose 4,6-dehydratase: rfbB (ACMYLB_19015).
- L-Arginine <=> Agmatine. L-Arginine <=> Agmatine + CO2 (R00566, EC 4.1.1.19). Catalysed by arginine decarboxylase: speA (ACMYLB_14550).
- 3-Deoxy-D-manno-octulosonate <=> CMP-3-deoxy-D-manno-octulosonate. CTP + 3-Deoxy-D-manno-octulosonate <=> Diphosphate + CMP-3-deoxy-D-manno-octulosonate (R03351, EC 2.7.7.38). Catalysed by 3-deoxy-manno-octulosonate cytidylyltransferase (CMP-KDO synthetase): kdsB (ACMYLB_05355).
- Sulfate <=> Adenylyl sulfate. ATP + Sulfate <=> Diphosphate + Adenylyl sulfate (R00529, EC 2.7.7.4). Catalysed by sulfate adenylyltransferase subunit 2: cysD (ACMYLB_09215).
- (R)-2-Methylmalate <=> 2-Methylmaleate. (R)-2-Methylmalate <=> 2-Methylmaleate + H2O (R03896, EC 4.2.1.35). Catalysed by 3-isopropylmalate/(R)-2-methylmalate dehydratase small subunit: leuD.
- 2-Methylmaleate <=> D-erythro-3-Methylmalate. 2-Methylmaleate + H2O <=> D-erythro-3-Methylmalate (R03898, EC 4.2.1.35). Catalysed by 3-isopropylmalate/(R)-2-methylmalate dehydratase small subunit: leuD.
- D-erythro-3-Methylmalate <=> 2-Oxobutanoate. 2-Oxobutanoate + CO2 + NADH + H+ <=> D-erythro-3-Methylmalate + NAD+ (R00994, EC 1.1.1.85). Catalysed by 3-isopropylmalate dehydrogenase: leuB.
- [Protein]-S8-aminomethyldihydrolipoyllysine + Tetrahydrofolate <=> Dihydrolipoylprotein + 5,10-Methylenetetrahydrofolate + Ammonia (R04125, EC 2.1.2.10). Catalysed by glycine cleavage system T protein (aminomethyltransferase): gcvT.
- alpha-D-Galactose <=> alpha-D-Galactose 1-phosphate. ATP + alpha-D-Galactose <=> ADP + alpha-D-Galactose 1-phosphate (R01092, EC 2.7.1.6). Catalysed by galactokinase: galK (ACMYLB_09950), galK (ACMYLB_10865).
- dTDP-3-oxo-4,6-dideoxy-D-glucose <=> dTDP-3-amino-3,4,6-trideoxy-D-glucose. dTDP-3-oxo-4,6-dideoxy-D-glucose + L-Glutamate <=> dTDP-3-amino-3,4,6-trideoxy-D-glucose + 2-Oxoglutarate (R06426, EC 2.6.1.106). Catalysed by dTDP-3-amino-3,4,6-trideoxy-alpha-D-glucose transaminase: ACMYLB_18780.
- (S)-1-Pyrroline-5-carboxylate <=> L-Proline. L-Proline + NAD+ <=> (S)-1-Pyrroline-5-carboxylate + NADH + H+ (R01248, EC 1.5.1.2). Catalysed by pyrroline-5-carboxylate reductase: proC.
- GMP <=> Guanosine. GMP + H2O <=> Guanosine + Orthophosphate (R01227, EC 3.1.3.5). Catalysed by 5'/3'-nucleotidase: surE.
- Chorismate <=> Prephenate (R01715, EC 5.4.99.5). Catalysed by chorismate mutase / prephenate dehydratase: pheA (ACMYLB_04490).
- Prephenate <=> Phenylpyruvate. Prephenate <=> Phenylpyruvate + H2O + CO2 (R01373, EC 4.2.1.51). Catalysed by chorismate mutase / prephenate dehydratase: pheA.
- Pectin <=> Pectate. Pectin + n H2O <=> n Methanol + Pectate (R02362, EC 3.1.1.11). Catalysed by pectinesterase: ACMYLB_10120.
- L-Arogenate <=> L-Phenylalanine. L-Arogenate <=> L-Phenylalanine + H2O + CO2 (R00691, EC 4.2.1.51). Catalysed by chorismate mutase / prephenate dehydratase: pheA.
- Nitrite <=> Ammonia. Ammonia + 2 H2O + 6 Ferricytochrome c <=> Nitrite + 6 Ferrocytochrome c + 6 H+ (R05712, EC 1.7.2.2). Catalysed by cytochrome c nitrite reductase small subunit: nrfH (ACMYLB_05705).
- Starch <=> D-Glucose 1-phosphate. Starch + Orthophosphate <=> Amylose + D-Glucose 1-phosphate (R02111, EC 2.4.1.1). Catalysed by 4-alpha-glucanotransferase: malQ (ACMYLB_01515), malQ (ACMYLB_03040); pullulanase: ACMYLB_15790.
- Ubiquinone + NADH + H+ => Ubiquinol + NAD+. Ubiquinone + NADH + H+ + 4 H+ <=> Ubiquinol + NAD+ + 4 H+ (R11945, EC 7.1.1.2). Catalysed by NADH-quinone oxidoreductase subunit A: ACMYLB_17625; NADH-quinone oxidoreductase subunit E: nuoE (ACMYLB_20355); NADH-quinone oxidoreductase subunit F: nuoF (ACMYLB_20340); NADH-quinone oxidoreductase subunit J: ACMYLB_08615; NADH-quinone oxidoreductase subunit K: nuoK (ACMYLB_08610), nuoK (ACMYLB_20315); NADH-quinone oxidoreductase subunit L: nuoL (ACMYLB_08605), nuoL (ACMYLB_20310).
- 2-Oxoadipate <=> Glutaryl-CoA. 2-Oxoadipate + CoA + NAD+ <=> Glutaryl-CoA + CO2 + NADH + H+ (R01933, EC 1.2.1.-). Catalysed by 2-oxoglutarate dehydrogenase E2 component (dihydrolipoamide succinyltransferase): odhB (ACMYLB_15250).
- Malonyl-[acyl-carrier protein] + Hexadecanoyl-[acp] <=> 3-Oxostearoyl-[acp]. Hexadecanoyl-[acp] + Malonyl-[acyl-carrier protein] <=> 3-Oxostearoyl-[acp] + Acyl-carrier protein + CO2 (R07762, EC 2.3.1.179, 2.3.1.41). Catalysed by 3-oxoacyl-[acyl-carrier-protein] synthase I: ACMYLB_19120; 3-oxoacyl-[acyl-carrier-protein] synthase II: fabF, ACMYLB_19385.
- CoA <=> Acyl-carrier protein. CoA + Apo-[acyl-carrier protein] <=> Adenosine 3',5'-bisphosphate + Acyl-carrier protein (R01625, EC 2.7.8.7). Catalysed by holo-[acyl-carrier protein] synthase: acpS (ACMYLB_07310).
- Pantetheine 4'-phosphate <=> Dephospho-CoA. Dephospho-CoA + H2O <=> Pantetheine 4'-phosphate + AMP (R03036, EC 3.6.1.9). Catalysed by nucleoside triphosphate diphosphatase: mazG (ACMYLB_12475).
- Propanoyl-CoA <=> Propanoyl phosphate. Propanoyl-CoA + Orthophosphate <=> Propanoyl phosphate + CoA (R00921, EC 2.3.1.8). Catalysed by putative phosphotransacetylase: pduL.
- L-Glutamate <=> L-Glutamine. L-Glutamine + H2O <=> L-Glutamate + Ammonia (R00256, EC 6.3.5.5). Catalysed by carbamoyl-phosphate synthase small subunit: carA.
- Acetate <=> Acetyl adenylate. ATP + Acetate <=> Diphosphate + Acetyl adenylate (R00316, EC 6.2.1.1). Catalysed by acetyl-CoA synthetase: acs.
- Acetyl adenylate <=> Acetyl-CoA. Acetyl adenylate + CoA <=> AMP + Acetyl-CoA (R00236, EC 6.2.1.1). Catalysed by acetyl-CoA synthetase: acs.
- alpha-D-Ribose 1,2-cyclic phosphate 5-phosphate <=> D-Ribose 1,5-bisphosphate. alpha-D-Ribose 1,2-cyclic phosphate 5-phosphate + H2O <=> D-Ribose 1,5-bisphosphate (R10205, EC 3.1.4.55). Catalysed by phosphoribosyl 1,2-cyclic phosphate phosphodiesterase: ACMYLB_08180.
- Phosphoenolpyruvate <=> Pyruvate. Nucleoside triphosphate + Pyruvate <=> NDP + Phosphoenolpyruvate (R02320, EC 2.7.1.40). Catalysed by pyruvate kinase: pyk.
- 2-Oxoglutarate <=> Succinyl-CoA. 2-Oxoglutarate + CoA + NAD+ <=> Succinyl-CoA + CO2 + NADH + H+ (R08549, EC 1.2.1.105). Catalysed by 2-oxoglutarate dehydrogenase E2 component (dihydrolipoamide succinyltransferase): odhB.
- Itaconate <=> Itaconyl-CoA. ATP + Itaconate + CoA <=> ADP + Orthophosphate + Itaconyl-CoA (R02404, EC 6.2.1.5). Catalysed by succinyl-CoA synthetase alpha subunit: sucD; succinyl-CoA synthetase beta subunit: sucC.
- GTP <=> GMP. GTP + H2O <=> GMP + Diphosphate (R00426, EC 3.6.1.9). Catalysed by nucleoside triphosphate diphosphatase: mazG.
- GDP <=> GTP. GTP + Pyruvate <=> GDP + Phosphoenolpyruvate (R00430, EC 2.7.1.40). Catalysed by pyruvate kinase: pyk.
- Guanine <=> GMP. GMP + Diphosphate <=> Guanine + 5-Phospho-alpha-D-ribose 1-diphosphate (R01229, EC 2.4.2.8). Catalysed by hypoxanthine phosphoribosyltransferase: hpt (ACMYLB_14205).
- Xanthine <=> Xanthosine 5'-phosphate. Xanthosine 5'-phosphate + Diphosphate <=> Xanthine + 5-Phospho-alpha-D-ribose 1-diphosphate (R02142, EC 2.4.2.8). Catalysed by hypoxanthine phosphoribosyltransferase: hpt.
- Xanthosine 5'-phosphate <=> Xanthosine. Xanthosine 5'-phosphate + H2O <=> Xanthosine + Orthophosphate (R02719, EC 3.1.3.5). Catalysed by 5'/3'-nucleotidase: surE.
- Deoxyguanosine <=> dGMP. dGMP + H2O <=> Deoxyguanosine + Orthophosphate (R01968, EC 3.1.3.5). Catalysed by 5'/3'-nucleotidase: surE.
- Tetrahydrofolate <=> 10-Formyltetrahydrofolate. 10-Formyltetrahydrofolate + H2O <=> Formate + Tetrahydrofolate (R00944, EC 3.5.1.10). Catalysed by formyltetrahydrofolate deformylase: purU (ACMYLB_04135).
- Tetrahydrofolate <=> 10-Formyltetrahydrofolate. L-Methionyl-tRNA + 10-Formyltetrahydrofolate <=> Tetrahydrofolate + N-Formylmethionyl-tRNA (R03940, EC 2.1.2.9). Catalysed by methionyl-tRNA formyltransferase: fmt (ACMYLB_11340).
- ATP <=> AMP. ATP + H2O <=> AMP + Diphosphate (R00087, EC 3.6.1.9). Catalysed by nucleoside triphosphate diphosphatase: mazG.
- dATP <=> dADP. dATP + Pyruvate <=> dADP + Phosphoenolpyruvate (R01138, EC 2.7.1.40). Catalysed by pyruvate kinase: pyk.
- dAMP <=> Deoxyadenosine. dAMP + H2O <=> Deoxyadenosine + Orthophosphate (R02088, EC 3.1.3.5). Catalysed by 5'/3'-nucleotidase: surE.
- Deoxyadenosine <=> Deoxyinosine. Deoxyadenosine + H2O <=> Deoxyinosine + Ammonia (R02556, EC 3.5.4.4). Catalysed by adenosine deaminase: add.
- Methanethiol <=> Dimethyl sulfide. S-Adenosyl-L-methionine + Methanethiol <=> S-Adenosyl-L-homocysteine + Dimethyl sulfide (R11546, EC 2.1.1.334). Catalysed by methanethiol S-methyltransferase: mddA (ACMYLB_20105).
- IMP <=> Hypoxanthine. IMP + Diphosphate <=> Hypoxanthine + 5-Phospho-alpha-D-ribose 1-diphosphate (R01132, EC 2.4.2.8). Catalysed by hypoxanthine phosphoribosyltransferase: hpt.
- 3-Methyl-2-oxobutanoic acid <=> [Dihydrolipoyllysine-residue (2-methylpropanoyl)transferase] S-(2-methylpropanoyl)dihydrolipoyllysine. 3-Methyl-2-oxobutanoic acid + Enzyme N6-(lipoyl)lysine <=> [Dihydrolipoyllysine-residue (2-methylpropanoyl)transferase] S-(2-methylpropanoyl)dihydrolipoyllysine + CO2 (R01701, EC 1.2.4.4). Catalysed by 2-oxoisovalerate dehydrogenase E1 component: ACMYLB_04020, ACMYLB_15305.
- 2-Oxobutanoate <=> 2-(alpha-Hydroxypropyl)thiamine diphosphate. 2-Oxobutanoate + Thiamin diphosphate <=> 2-(alpha-Hydroxypropyl)thiamine diphosphate + CO2 (R10996, EC 1.2.4.4). Catalysed by 2-oxoisovalerate dehydrogenase E1 component: ACMYLB_04020, ACMYLB_15305.
- 2-(alpha-Hydroxypropyl)thiamine diphosphate <=> Enzyme N6-(S-propyldihydrolipoyl)lysine. 2-(alpha-Hydroxypropyl)thiamine diphosphate + Enzyme N6-(lipoyl)lysine <=> Enzyme N6-(S-propyldihydrolipoyl)lysine + Thiamin diphosphate (R10997, EC 1.2.4.4). Catalysed by 2-oxoisovalerate dehydrogenase E1 component: ACMYLB_04020, ACMYLB_15305.
- (S)-3-Methyl-2-oxopentanoic acid <=> [Dihydrolipoyllysine-residue (2-methylpropanoyl)transferase] S-(2-methylbutanoyl)dihydrolipoyllysine. (S)-3-Methyl-2-oxopentanoic acid + Enzyme N6-(lipoyl)lysine <=> [Dihydrolipoyllysine-residue (2-methylpropanoyl)transferase] S-(2-methylbutanoyl)dihydrolipoyllysine + CO2 (R04225, EC 1.2.4.4). Catalysed by 2-oxoisovalerate dehydrogenase E1 component: ACMYLB_04020, ACMYLB_15305.
- beta-D-Glucose <=> beta-D-Glucose 6-phosphate. Polyphosphate + beta-D-Glucose <=> Polyphosphate + beta-D-Glucose 6-phosphate (R02187, EC 2.7.1.63). Catalysed by polyphosphate glucokinase: ppgK.
- CTP <=> CMP. CTP + H2O <=> CMP + Diphosphate (R00515, EC 3.6.1.9, 3.6.1.-). Catalysed by nucleoside triphosphate diphosphatase: mazG; nucleoside triphosphate pyrophosphatase: ACMYLB_12425.
- CMP <=> Cytidine. CMP + H2O <=> Cytidine + Orthophosphate (R00511, EC 3.1.3.5). Catalysed by 5'/3'-nucleotidase: surE.
- CDP <=> CMP. ATP + CMP <=> ADP + CDP (R00512, EC 2.7.4.25). Catalysed by CMP/dCMP kinase: ACMYLB_16335.
- dUDP <=> dUMP. ATP + dUMP <=> ADP + dUDP (R02098, EC 2.7.4.9). Catalysed by dTMP kinase: tmk.
- L-Serine <=> 5,10-Methylenetetrahydromethanopterin. L-Serine + 5,6,7,8-Tetrahydromethanopterin <=> 5,10-Methylenetetrahydromethanopterin + Glycine + H2O (R09099, EC 2.1.2.1). Catalysed by glycine hydroxymethyltransferase: glyA.
- Uroporphyrinogen I <=> Coproporphyrinogen I. Uroporphyrinogen I <=> Coproporphyrinogen I + 4 CO2 (R04972, EC 4.1.1.37). Catalysed by uroporphyrinogen decarboxylase: hemE.
- Heme <=> Heme O. Heme + H2O + trans,trans-Farnesyl diphosphate <=> Heme O + Diphosphate (R07411, EC 2.5.1.141). Catalysed by heme o synthase: cyoE (ACMYLB_08245).
- Hydroxyproline <=> L-1-Pyrroline-3-hydroxy-5-carboxylate. Hydroxyproline + NAD+ <=> L-1-Pyrroline-3-hydroxy-5-carboxylate + NADH + H+ (R03291, EC 1.5.1.2). Catalysed by pyrroline-5-carboxylate reductase: proC.
- Hydroxyproline <=> L-1-Pyrroline-3-hydroxy-5-carboxylate. Hydroxyproline + NADP+ <=> L-1-Pyrroline-3-hydroxy-5-carboxylate + NADPH + H+ (R03293, EC 1.5.1.2). Catalysed by pyrroline-5-carboxylate reductase: proC.
- UMP <=> UTP. UTP + H2O <=> UMP + Diphosphate (R00662, EC 3.6.1.9, 3.6.1.-). Catalysed by nucleoside triphosphate diphosphatase: mazG; nucleoside triphosphate pyrophosphatase: ACMYLB_12425.
- UMP <=> Uridine. UMP + H2O <=> Uridine + Orthophosphate (R00963, EC 3.1.3.5). Catalysed by 5'/3'-nucleotidase: surE.
- UMP <=> Uracil. UMP + Diphosphate <=> Uracil + 5-Phospho-alpha-D-ribose 1-diphosphate (R00966, EC 2.4.2.9). Catalysed by uracil phosphoribosyltransferase: upp (ACMYLB_02640); pyrimidine operon attenuation protein / uracil phosphoribosyltransferase: pyrR (ACMYLB_09280).
- Links Menaquinol and Menaquinone. 2 Menaquinol + Oxygen + n H+ <=> 2 Menaquinone + 2 H2O + n H+ (R09492, EC 7.1.1.5). Catalysed by cytochrome aa3-600 menaquinol oxidase subunit III: ACMYLB_08220.
- UDP-N-acetylmuramoyl-L-alanyl-gamma-D-glutamyl-meso-2,6-diaminopimelate <=> UDP-N-acetylmuramoyl-L-alanyl-D-glutamyl-6-carboxy-L-lysyl-D-alanyl-D-alanine. ATP + UDP-N-acetylmuramoyl-L-alanyl-gamma-D-glutamyl-meso-2,6-diaminopimelate + D-Alanyl-D-alanine <=> ADP + Orthophosphate + UDP-N-acetylmuramoyl-L-alanyl-D-glutamyl-6-carboxy-L-lysyl-D-alanyl-D-alanine (R04617, EC 6.3.2.10). Catalysed by UDP-N-acetylmuramoyl-tripeptide--D-alanyl-D-alanine ligase: ACMYLB_15915.
- UDP-glucose <=> D-Glucose 1-phosphate. UDP-glucose + H2O <=> UMP + D-Glucose 1-phosphate (R00287, EC 3.6.1.9). Catalysed by nucleoside triphosphate diphosphatase: mazG.
- L-Arabinose <=> L-Ribulose (R01761, EC 5.3.1.4). Catalysed by L-arabinose isomerase: araA (ACMYLB_12955).
- L-Formylkynurenine <=> Formylanthranilate. L-Formylkynurenine + H2O <=> Formylanthranilate + L-Alanine (R03936, EC 3.7.1.3). Catalysed by kynureninase: kynU.
- Anthranilate <=> L-Kynurenine. L-Kynurenine + H2O <=> Anthranilate + L-Alanine (R00987, EC 3.7.1.3). Catalysed by kynureninase: kynU.
- Nicotinate D-ribonucleotide <=> Deamino-NAD+. Deamino-NAD+ + H2O <=> AMP + Nicotinate D-ribonucleotide (R03004, EC 3.6.1.9). Catalysed by nucleoside triphosphate diphosphatase: mazG.
- Nicotinate D-ribonucleotide <=> Nicotinate D-ribonucleoside. Nicotinate D-ribonucleotide + H2O <=> Nicotinate D-ribonucleoside + Orthophosphate (R03346, EC 3.1.3.5). Catalysed by 5'/3'-nucleotidase: surE.
- dGDP <=> dGTP. dGTP + Pyruvate <=> dGDP + Phosphoenolpyruvate (R01858, EC 2.7.1.40). Catalysed by pyruvate kinase: pyk.
- dCDP <=> dCMP. ATP + dCMP <=> ADP + dCDP (R01665, EC 2.7.4.25). Catalysed by CMP/dCMP kinase: ACMYLB_16335.
- Links Enzyme N6-(lipoyl)lysine + 4-Methyl-2-oxopentanoate and [Dihydrolipoyllysine-residue (2-methylpropanoyl)transferase] S-(3-methylbutanoyl)dihydrolipoyllysine. 4-Methyl-2-oxopentanoate + Enzyme N6-(lipoyl)lysine <=> [Dihydrolipoyllysine-residue (2-methylpropanoyl)transferase] S-(3-methylbutanoyl)dihydrolipoyllysine + CO2 (R01702, EC 1.2.4.4). Catalysed by 2-oxoisovalerate dehydrogenase E1 component: ACMYLB_04020, ACMYLB_15305.
- L-Alanine <=> D-Alanine (R00401, EC 5.1.1.1). Catalysed by alanine racemase: alr (ACMYLB_00260), alr (ACMYLB_09655).
- Indole <=> L-Tryptophan. L-Tryptophan + H2O <=> Indole + Pyruvate + Ammonia (R00673, EC 4.1.99.1). Catalysed by tryptophanase: ACMYLB_16075.
- Indole <=> L-Tryptophan. L-Serine + Indole <=> L-Tryptophan + H2O (R00674, EC 4.2.1.20). Catalysed by tryptophan synthase alpha chain: trpA.
- Pyridoxal phosphate <=> Pyridoxamine phosphate. Pyridoxamine phosphate + H2O + Oxygen <=> Pyridoxal phosphate + Ammonia + Hydrogen peroxide (R00277, EC 1.4.3.5). Catalysed by pyridoxamine 5'-phosphate oxidase: pdxH.
- D-Gluconic acid <=> 6-Phospho-D-gluconate. ATP + D-Gluconic acid <=> ADP + 6-Phospho-D-gluconate (R01737, EC 2.7.1.12). Catalysed by gluconokinase: ACMYLB_10005.
- 2-Dehydro-3-deoxy-D-gluconate <=> (4S)-4,6-Dihydroxy-2,5-dioxohexanoate. 2-Dehydro-3-deoxy-D-gluconate + NAD+ <=> (4S)-4,6-Dihydroxy-2,5-dioxohexanoate + NADH + H+ (R01542, EC 1.1.1.127). Catalysed by 2-dehydro-3-deoxy-D-gluconate 5-dehydrogenase: kduD (ACMYLB_10130).
- dTTP <=> dTMP. dTTP + H2O <=> dTMP + Diphosphate (R11323, EC 3.6.1.9, 3.6.1.-). Catalysed by nucleoside triphosphate diphosphatase: mazG; nucleoside triphosphate pyrophosphatase: ACMYLB_12425.
- Thymidine <=> dTMP. dTMP + H2O <=> Thymidine + Orthophosphate (R01569, EC 3.1.3.5). Catalysed by 5'/3'-nucleotidase: surE.
- Maltose <=> D-Glucose. Amylose + n D-Glucose <=> n Maltose (R05196, EC 2.4.1.25). Catalysed by 4-alpha-glucanotransferase: malQ.
- Propanoate <=> Propanoyl-CoA. ATP + Propanoate + CoA <=> AMP + Diphosphate + Propanoyl-CoA (R00925, EC 6.2.1.1). Catalysed by acetyl-CoA synthetase: acs.
- Propanoate <=> Propanoyl phosphate. ATP + Propanoate <=> ADP + Propanoyl phosphate (R01353, EC 2.7.2.1). Catalysed by acetate kinase: ACMYLB_15445.
- D-Galactose <=> D-Tagatose (R13545, EC 5.3.1.4). Catalysed by L-arabinose isomerase: araA.
- N-Acetyl-D-glucosamine 6-phosphate <=> N-Acetylmuramic acid 6-phosphate. (R)-Lactate + N-Acetyl-D-glucosamine 6-phosphate <=> N-Acetylmuramic acid 6-phosphate + H2O (R08555, EC 4.2.1.126). Catalysed by N-acetylmuramic acid 6-phosphate etherase: murQ (ACMYLB_01075).
- CDP-diacylglycerol <=> Phosphatidylglycerophosphate. CDP-diacylglycerol + sn-Glycerol 3-phosphate <=> CMP + Phosphatidylglycerophosphate (R01801, EC 2.7.8.5). Catalysed by CDP-diacylglycerol---glycerol-3-phosphate 3-phosphatidyltransferase: pgsA (ACMYLB_11650).
- Glutathione <=> Cys-Gly. Glutathione + H2O <=> Cys-Gly + L-Glutamate (R00494, EC 3.4.19.13). Catalysed by gamma-glutamyltranspeptidase / glutathione hydrolase: ACMYLB_20840.
- Glutathione <=> (5-L-Glutamyl)-L-amino acid. Glutathione + L-Amino acid <=> Cys-Gly + (5-L-Glutamyl)-L-amino acid (R01262, EC 2.3.2.2). Catalysed by gamma-glutamyltranspeptidase / glutathione hydrolase: ACMYLB_20840.
- R-S-Glutathione <=> R-S-Cysteinylglycine. R-S-Glutathione + H2O <=> R-S-Cysteinylglycine + L-Glutamate (R03916, EC 2.3.2.2). Catalysed by gamma-glutamyltranspeptidase / glutathione hydrolase: ACMYLB_20840.
- L-Asparagine <=> L-Aspartate. L-Asparagine + H2O <=> L-Aspartate + Ammonia (R00485, EC 3.5.1.1). Catalysed by L-asparaginase: ACMYLB_18555; L-asparaginase / beta-aspartyl-peptidase: ACMYLB_12510.
- L-Asparagine <=> L-Aspartate. ATP + L-Aspartate + L-Glutamine + H2O <=> AMP + Diphosphate + L-Asparagine + L-Glutamate (R00578, EC 6.3.5.4). Catalysed by asparagine synthase (glutamine-hydrolysing): asnB (ACMYLB_13235).
- ITP <=> IMP. ITP + H2O <=> IMP + Diphosphate (R00720, EC 3.6.1.66, 3.6.1.8). Catalysed by nucleoside triphosphate diphosphatase: mazG.
- ITP <=> IDP. ATP + IDP <=> ADP + ITP (R00722, EC 2.7.4.6). Catalysed by nucleoside-diphosphate kinase: ndk.
- 2-Dehydro-3-deoxy-D-xylonate <=> 2,5-Dioxopentanoate. 2-Dehydro-3-deoxy-D-xylonate <=> 2,5-Dioxopentanoate + H2O (R09186, EC 4.2.1.141). Catalysed by 2-dehydro-3-deoxy-D-arabinonate dehydratase: ACMYLB_15195.
- Deoxycytidine <=> dCMP. dCMP + H2O <=> Deoxycytidine + Orthophosphate (R01664, EC 3.1.3.5). Catalysed by 5'/3'-nucleotidase: surE.
- Pyridoxal <=> Pyridoxamine. Pyridoxamine + H2O + Oxygen <=> Pyridoxal + Ammonia + Hydrogen peroxide (R01710, EC 1.4.3.5). Catalysed by pyridoxamine 5'-phosphate oxidase: pdxH.
- Pyridoxal <=> Pyridoxine. Pyridoxine + Oxygen <=> Pyridoxal + Hydrogen peroxide (R01711, EC 1.4.3.5). Catalysed by pyridoxamine 5'-phosphate oxidase: pdxH.
- (R)-S-Lactoylglutathione <=> (R)-Lactate. (R)-S-Lactoylglutathione + H2O <=> Glutathione + (R)-Lactate (R01736, EC 3.1.2.6). Catalysed by hydroxyacylglutathione hydrolase: ACMYLB_10220.
- Nicotinamide-beta-riboside <=> Nicotinamide D-ribonucleotide. Nicotinamide D-ribonucleotide + H2O <=> Nicotinamide-beta-riboside + Orthophosphate (R02323, EC 3.1.3.5). Catalysed by 5'/3'-nucleotidase: surE.
- Nicotinamide D-ribonucleotide <=> NAD+. NAD+ + H2O <=> AMP + Nicotinamide D-ribonucleotide (R00103, EC 3.6.1.9). Catalysed by nucleoside triphosphate diphosphatase: mazG.
- Nicotinamide D-ribonucleotide <=> NAD+. ATP + Nicotinamide D-ribonucleotide <=> Diphosphate + NAD+ (R00137, EC 2.7.7.18). Catalysed by nicotinate-nucleotide adenylyltransferase: nadD.
- Deoxyuridine <=> dUMP. dUMP + H2O <=> Deoxyuridine + Orthophosphate (R02102, EC 3.1.3.5). Catalysed by 5'/3'-nucleotidase: surE.
- UDP-N-acetylmuramoyl-L-alanyl-gamma-D-glutamyl-L-lysine <=> UDPMurNAc(oyl-L-Ala-D-gamma-Glu-L-Lys-D-Ala-D-Ala). ATP + UDP-N-acetylmuramoyl-L-alanyl-gamma-D-glutamyl-L-lysine + D-Alanyl-D-alanine <=> ADP + Orthophosphate + UDPMurNAc(oyl-L-Ala-D-gamma-Glu-L-Lys-D-Ala-D-Ala) (R04573, EC 6.3.2.10). Catalysed by UDP-N-acetylmuramoyl-tripeptide--D-alanyl-D-alanine ligase: ACMYLB_15915.
- 3'-AMP <=> Adenosine. 3'-AMP + H2O <=> Adenosine + Orthophosphate (R01562, EC 3.1.3.6). Catalysed by 5'/3'-nucleotidase: surE.
- 3'-UMP <=> Uridine. 3'-UMP + H2O <=> Uridine + Orthophosphate (R01877, EC 3.1.3.6). Catalysed by 5'/3'-nucleotidase: surE.
- Carbamate <=> Carbamoyl phosphate. ATP + Carbamate <=> ADP + Carbamoyl phosphate (R01395, EC 6.3.5.5). Catalysed by carbamoyl-phosphate synthase small subunit: carA.
- D-Allose 6-phosphate <=> D-Allulose 6-phosphate (R09030, EC 5.3.1.6). Catalysed by ribose 5-phosphate isomerase B: rpiB.
- Glutaminyl-tRNA <=> L-Glutamine. ATP + L-Glutamine + tRNA(Gln) <=> AMP + Diphosphate + Glutaminyl-tRNA (R03652, EC 6.1.1.18). Catalysed by glutaminyl-tRNA synthetase: glnS (ACMYLB_11820).
- Glutaminyl-tRNA <=> L-Glutamyl-tRNA(Gln). Glutaminyl-tRNA + L-Glutamate + Orthophosphate + ADP <=> L-Glutamyl-tRNA(Gln) + L-Glutamine + ATP + H2O (R03905, EC 6.3.5.7). Catalysed by aspartyl-tRNA(Asn)/glutamyl-tRNA(Gln) amidotransferase subunit B: gatB (ACMYLB_09090); aspartyl-tRNA(Asn)/glutamyl-tRNA(Gln) amidotransferase subunit C: gatC (ACMYLB_09100).
- 3'-CMP <=> Cytidine. 3'-CMP + H2O <=> Cytidine + Orthophosphate (R02370, EC 3.1.3.6). Catalysed by 5'/3'-nucleotidase: surE.
- Guanosine 3'-phosphate <=> Guanosine. Guanosine 3'-phosphate + H2O <=> Guanosine + Orthophosphate (R02148, EC 3.1.3.6). Catalysed by 5'/3'-nucleotidase: surE.
- (S)-2-Aminobutanoate <=> 2-Oxobutanoate. (S)-2-Aminobutanoate + 2-Oxoglutarate <=> 2-Oxobutanoate + L-Glutamate (R10991, EC 2.6.1.42). Catalysed by branched-chain amino acid aminotransferase: ilvE.
- Acyl-[acyl-carrier protein] <=> Acyl phosphate. Acyl-[acyl-carrier protein] + Orthophosphate <=> Acyl phosphate + Acyl-carrier protein (R12240, EC 2.3.1.274). Catalysed by phosphate acyltransferase: plsX (ACMYLB_14170).
- Acyl-[acyl-carrier protein] + Malonyl-[acyl-carrier protein] <=> 3-Oxoacyl-[acyl-carrier protein] + CO2 + Acyl-carrier protein (R02768, EC 2.3.1.179, 2.3.1.41). Catalysed by 3-oxoacyl-[acyl-carrier-protein] synthase I: ACMYLB_19120; 3-oxoacyl-[acyl-carrier-protein] synthase II: fabF, ACMYLB_19385.

## Other genes on the map
- ACMYLB_21745: cbb3-type cytochrome c oxidase N-terminal domain-containing protein [K00406]
- atpA (ACMYLB_01185): F-type H+/Na+-transporting ATPase subunit alpha [K02111; EC 7.1.2.2, 7.2.2.1]
- atpD (ACMYLB_01175): F-type H+/Na+-transporting ATPase subunit beta [K02112; EC 7.1.2.2, 7.2.2.1]
- atpC (ACMYLB_01170): F-type H+-transporting ATPase subunit epsilon [K02114]
- atpG (ACMYLB_01180): F-type H+-transporting ATPase subunit gamma [K02115]

The pathway described above: Metabolic pathways - Oleiharenicola sp. Vm1
KEGG pathway olv01100

## Modules complete in this genome
- Cysteine biosynthesis, serine => cysteine (M00021)
- Tryptophan biosynthesis, chorismate => tryptophan (M00023)
- Adenine ribonucleotide biosynthesis, IMP => ADP,ATP (M00049)
- CMP-KDO biosynthesis, ribulose-5P => CMP-KDO (M00063)
- ADP-LDmanHep biosynthesis, sedoheptulose-7P => ADP-LDmanHep (M00064)
- NADH:quinone oxidoreductase, prokaryotes (M00144)
- Citrate cycle, second carbon oxidation, 2-oxoglutarate => oxaloacetate (M00011)
- Gluconeogenesis, oxaloacetate => fructose-6P (M00003)
- Pentose phosphate pathway, oxidative phase, glucose-6P => ribulose-5P (M00006)
- Glycolysis (Embden-Meyerhof pathway), glucose => pyruvate (M00001)
- Pentose phosphate pathway, non-oxidative phase, fructose-6P => ribose-5P (M00007)
- Lysine biosynthesis, succinyl-DAP pathway, aspartate => lysine (M00016)
- Assimilatory sulfate reduction, sulfate => H2S (M00176)
- UDP-Gal biosynthesis, Gal => UDP-Gal (M00554)
- Isoleucine biosynthesis, threonine => 2-oxobutanoate => isoleucine (M00570)
- Phosphate acetyltransferase-acetate kinase pathway, acetyl-CoA => acetate (M00579)
- Leucine biosynthesis, 2-oxoisovalerate => 2-oxoisocaproate (M00432)
- Fatty acid biosynthesis, elongation (M00083)
- Pyruvate oxidation, pyruvate => acetyl-CoA (M00307)
- Glycogen degradation, glycogen => glucose-6P (M00855)
- Lipoic acid biosynthesis, plants and bacteria, octanoyl-ACP => dihydrolipoyl-E2/H (M00881)
- UDP-GlcNAc biosynthesis, prokaryotes, Fru-6P => UDP-GlcNAc (M00909)
- PreQ1 biosynthesis, GTP => 7-Aminomethyl-7-deazaguanine (M00988)
